One subsystem of AGORA2 Staphylococcus aureus M0602, a genome-scale metabolic model of Staphylococcus aureus M0602, version 2.01: 6 reactions and 6 genes.

1. D-Fructose 1-Phosphate D-Glyceraldehyde-3-Phosphate-Lyase, EC 4.1.2.13
   D-Fructose 1-phosphate ⇌ Dihydroxyacetone phosphate + D-Glyceraldehyde  (cytosol)
   Genes: U31_RS12570

2. Hexokinase (D-Mannose:ATP), EC 2.7.1.1, 2.7.1.7
   ATP + D-Mannose → ADP + H+ + D-Mannose 6-phosphate  (cytosol)

3. Mannose-6-Phosphate Isomerase, EC 5.3.1.8
   D-Mannose 6-phosphate ⇌ D-Fructose 6-phosphate  (cytosol)
   Genes: U31_RS15100 or U31_RS12660

4. mannitol-1-phosphate 5-dehydrogenase, EC 1.1.1.17
   D-Mannitol 1-phosphate + NAD+ ⇌ D-Fructose 6-phosphate + H+ + NADH  (cytosol)
   Genes: U31_RS12715

5. Phosphomannomutase, EC 5.4.2.8
   D-Mannose 1-phosphate ⇌ D-Mannose 6-phosphate  (cytosol)
   Genes: U31_RS14350

6. Hexokinase (D-Fructose:ATP), EC 2.7.1.1, 2.7.1.4
   ATP + D-Fructose → ADP + D-Fructose 6-phosphate + H+  (cytosol)
   Genes: U31_RS12135

Genes: U31_RS12570, U31_RS12135, U31_RS12715, U31_RS15100, U31_RS12660, U31_RS14350

Subsystem: Fructose and mannose metabolism